One subsystem of SRR9205629.asm1 (Gibbons-Lab/2021_microbiome_course_data), a genome-scale metabolic model of an organism or community that the file does not name: 48 reactions and 51 genes.
The model file names no subsystems; reactions are grouped by the subsystem or pathway that their identifiers have in BiGG, VMH, KEGG or MetaCyc, so a group may be only a fragment of its pathway.

- Calcium [cytosol] + Sodium [periplasm] <-> Calcium [periplasm] + Sodium [cytosol]. Calcium / sodium antiporter (1:1), encoded by k141_15_9.
- ATP [cytosol] + Copper [cytosol] + H2O [cytosol] -> ADP [cytosol] + Copper [periplasm] + H+ [cytosol] + Phosphate [cytosol]. Copper (Cu+2) ABC transporter (periplasm) (EC 3.6.3.4), encoded by k141_72_123 or k141_79_67.
- ATP [cytosol] + Fe2+ [periplasm] + H2O [cytosol] -> ADP [cytosol] + Fe2+ [cytosol] + H+ [cytosol] + Phosphate [cytosol]. Iron (II) transport via ABC system (periplasm), encoded by k141_79_131.
- 4 Fe2+ + 4 H+ + O2 -> 4 Iron (Fe3+) + 2 H2O in the cytosol. Ferroxidase (EC 1.16.3.1), encoded by k141_79_101.
- Fe2+ [periplasm] + H+ [periplasm] -> Fe2+ [cytosol] + H+ [cytosol]. Iron (II) transport in via proton symport (periplasm), encoded by k141_80_35.
- ATP [cytosol] + Fe(III)dicitrate [periplasm] + H2O [cytosol] -> ADP [cytosol] + 2 Citrate [cytosol] + Iron (Fe3+) [cytosol] + H+ [cytosol] + Phosphate [cytosol]. Iron transport from ferric-dicitrate via ABC system (periplasm), encoded by k141_17_51 or k141_75_65 or (k141_59_65 and k141_79_25).
- ATP [cytosol] + Fe-enterobactin [periplasm] + H2O [cytosol] -> ADP [cytosol] + Fe-enterobactin [cytosol] + H+ [cytosol] + Phosphate [cytosol]. Fe-enterobactin transport via ABC system (periplasm) (EC 3.6.3.34), encoded by k141_59_65 and k141_79_25.
- FADH2 + 2 Fe-enterobactin -> 2 Enterochelin + FAD + 2 Fe2+ + 2 H+ in the cytosol. Fe-enterobactin reduction (Fe(III)-unloading), no gene assigned.
- Enterochelin [periplasm] + H+ [periplasm] -> Enterochelin [extracellular space] + H+ [cytosol]. Enterochelin transport (secretion periplasm), no gene assigned.
- 4 Fe2+ + 4 H+ + O2 -> 4 Iron (Fe3+) + 2 H2O in the periplasm. Ferroxidase (EC 1.16.3.1), no gene assigned.
- ATP [cytosol] + Iron (Fe3+) [periplasm] + H2O [cytosol] -> ADP [cytosol] + Iron (Fe3+) [cytosol] + H+ [cytosol] + Phosphate [cytosol]. Iron (III) transport via ABC system (periplasm to cytoplasm) (EC 3.6.3.30), encoded by k141_78_5.
- Hydrogen sulfide + 2 O2 -> 2 H+ + Sulfate in the cytosol. Hydrogen sulfide oxidation, spontaneous (no gene).
- ATP [cytosol] + H2O [cytosol] + Mercury charged 2 [cytosol] -> ADP [cytosol] + H+ [cytosol] + Mercury charged 2 [periplasm] + Phosphate [cytosol]. Mercury (Hg+2) ABC transporter (periplasm), encoded by k141_79_67.
- Magnesium [periplasm] -> Magnesium [cytosol]. Magnesium (+2) transport in via diffusion, encoded by k141_68_119.
- ATP [cytosol] + H2O [cytosol] + Magnesium [periplasm] -> ADP [cytosol] + H+ [cytosol] + Magnesium [cytosol] + Phosphate [cytosol]. Magnesium (Mg+2) ABC transporter (ubtake, periplasm) (EC 3.6.3.2), encoded by k141_24_60 or k141_4_48 or (k141_23_279 and k141_68_119).
- 2 H+ [periplasm] + Sodium [cytosol] -> 2 H+ [cytosol] + Sodium [periplasm]. Sodium proton antiporter (H:NA is 2) (periplasm), encoded by k141_80_28.
- H+ [periplasm] + Sodium [cytosol] -> H+ [cytosol] + Sodium [periplasm]. Sodium transport out via proton antiport (cytoplasm to periplasm), encoded by k141_11_10 or k141_23_314 or k141_44_44 or k141_52_17 or k141_79_124.
- Ammonium [periplasm] <-> Ammonium [cytosol]. Ammonia reversible transport (periplasm), encoded by k141_80_110 (can also be spontaneous).
- O2 [periplasm] <-> O2 [cytosol]. O2 transport via diffusion (periplasm), spontaneous (no gene).
- Phosphate [cytosol] -> Phosphate [periplasm]. Phosphate export via facillated diffusion (periplasm), encoded by k141_24_57.
- ATP [cytosol] + H2O [cytosol] + Phosphate [periplasm] -> ADP [cytosol] + H+ [cytosol] + 2 Phosphate [cytosol]. Phosphate transport via ABC system (uptake, periplasm) (EC 3.6.3.27), encoded by k141_89_140 and k141_89_141 and k141_89_142.
- ATP [cytosol] + H2O [cytosol] + Salmochelin-S4-Fe-III [periplasm] -> ADP [cytosol] + H+ [cytosol] + Phosphate [cytosol] + Salmochelin-S4-Fe-III [cytosol]. Salmochelin S4 Fe III transport via ABC system periplasm, encoded by k141_59_65 and k141_79_25.
- FADH2 + 2 Salmochelin-S4-Fe-III -> FAD + 2 Fe2+ + 4 H+ + 2 Salmochelin-S4 in the cytosol. Salmochelin S4 Fe III reduction Fe III unloading, no gene assigned.
- H+ [periplasm] + Salmochelin-S4 [periplasm] -> H+ [cytosol] + Salmochelin-S4 [extracellular space]. Salmochelin S4 transport secretion periplasm, no gene assigned.
- Selenite [extracellular space] <-> Selenite [cytosol]. Selenite transport via diffusion, cytosol, no gene assigned.
- 2 H+ [periplasm] + Selenate [periplasm] -> 2 H+ [cytosol] + Selenate [cytosol]. Selenate transport via proton symport (periplasm), encoded by k141_72_110.
- H+ [periplasm] + Sulfate [periplasm] -> H+ [cytosol] + Sulfate [cytosol]. Sulfate transport in via proton symport (periplasm to cytoplasm), encoded by k141_15_60.
- ATP [cytosol] + H2O [cytosol] + Sulfate [periplasm] -> ADP [cytosol] + H+ [cytosol] + Phosphate [cytosol] + Sulfate [cytosol]. Sulfate transport via ABC system (periplasm) (EC 3.6.3.25), encoded by k141_14_38 or k141_17_80 or k141_68_198 or k141_72_110 or k141_85_31 or k141_89_141 or (k141_17_80 and k141_89_141).
- ATP [cytosol] + H2O [cytosol] + Thiosulfate [periplasm] -> ADP [cytosol] + H+ [cytosol] + Phosphate [cytosol] + Thiosulfate [cytosol]. Thiosulfate transport via ABC system (periplasm) (EC 3.6.3.25), encoded by k141_68_198 or k141_72_110 or k141_85_31.
- ATP [cytosol] + Cadmium [cytosol] + H2O [cytosol] -> ADP [cytosol] + Cadmium [periplasm] + H+ [cytosol] + Phosphate [cytosol]. Cadmium (Cd+2) ABC transporter (periplasm) (EC 3.6.3.3, 3.6.3.46), encoded by k141_79_67.
- Cadmium [periplasm] -> Cadmium [cytosol]. Cadmium (+2) transport in via permease (no H+), no gene assigned.
- Cadmium [cytosol] + H+ [periplasm] -> Cadmium [periplasm] + H+ [cytosol]. Cadmium (Cd+2) transport out via proton antiport (periplasm), encoded by k141_80_150.
- 2 Chloride [cytosol] + H+ [periplasm] -> 2 Chloride [periplasm] + H+ [cytosol]. Chloride transport out via proton antiport (2:1) (periplasm), encoded by k141_79_31 or k141_91_7.
- Chloride [periplasm] -> Chloride [cytosol]. Chloride ion transport in via diffusion (periplasm), no gene assigned.
- ATP [cytosol] + Co2+ [cytosol] + H2O [cytosol] -> ADP [cytosol] + Co2+ [periplasm] + H+ [cytosol] + Phosphate [cytosol]. Cobalt (Co+2) ABC transporter (periplasm), encoded by k141_79_67.
- ATP [cytosol] + Co2+ [periplasm] + H2O [cytosol] -> ADP [cytosol] + Co2+ [cytosol] + H+ [cytosol] + Phosphate [cytosol]. Cobalt II transport via ABC system periplasm I, encoded by k141_17_51.
- Co2+ [cytosol] + H+ [periplasm] -> Co2+ [periplasm] + H+ [cytosol]. Cobalt (Co+2) transport out via proton antiport (periplasm), encoded by k141_80_150.
- ATP [cytosol] + H2O [cytosol] + Potassium [periplasm] -> ADP [cytosol] + H+ [cytosol] + Potassium [cytosol] + Phosphate [cytosol]. Potassium ABC transporter (periplasm) (EC 3.6.3.10, 3.6.3.12), encoded by (k141_6_30 and k141_6_31) or (k141_6_30 and k141_6_31 and k141_6_32) or (k141_6_30 and k141_6_31 and k141_6_32 and k141_6_34).
- H+ [periplasm] + Potassium [cytosol] -> H+ [cytosol] + Potassium [periplasm]. Potassium transport out via proton antiport (periplasm), encoded by k141_11_10 or k141_23_314 or k141_44_44 or k141_59_19 or k141_79_77 or k141_7_31.
- H+ [periplasm] + Potassium [periplasm] -> H+ [cytosol] + Potassium [cytosol]. Potassium transport in via proton symport (periplasm), encoded by k141_23_282 or k141_44_46 or k141_79_34 or k141_7_22 or (k141_44_46 and k141_7_21).
- H+ [periplasm] + Manganese [cytosol] -> H+ [cytosol] + Manganese [periplasm]. Manganese (Mn+2) transport out via proton antiport (periplasm), encoded by k141_80_150.
- ATP [cytosol] + H2O [cytosol] + Manganese [periplasm] -> ADP [cytosol] + H+ [cytosol] + Manganese [cytosol] + Phosphate [cytosol]. Manganese Mn2 transport via ABC system periplasm (EC 3.6.3.35), encoded by k141_26_3 or k141_45_20 or (k141_26_3 and k141_68_61) or (k141_68_61 and k141_75_65).
- ATP [cytosol] + H2O [cytosol] + Nickel [cytosol] -> ADP [cytosol] + H+ [cytosol] + Nickel [periplasm] + Phosphate [cytosol]. Nickle (Ni+2) ABC transporter (periplasm) (EC 3.6.3.24), encoded by k141_79_67.
- ATP [cytosol] + H2O [cytosol] + Nickel [periplasm] -> ADP [cytosol] + H+ [cytosol] + Nickel [cytosol] + Phosphate [cytosol]. Nickel transport via ABC system (uptake, periplasm) (EC 3.6.3.24), encoded by k141_4_48 or k141_52_168.
- H+ [periplasm] + Nickel [cytosol] -> H+ [cytosol] + Nickel [periplasm]. Nickle (Ni+2) transport out via proton antiport (periplasm), encoded by k141_80_150.
- ATP [cytosol] + H2O [cytosol] + Zinc [cytosol] -> ADP [cytosol] + H+ [cytosol] + Phosphate [cytosol] + Zinc [periplasm]. Zinc (Zn+2) ABC transporter, efflux (periplasm) (EC 3.6.3.5), encoded by k141_79_67.
- ATP [cytosol] + H2O [cytosol] + Zinc [periplasm] -> ADP [cytosol] + H+ [cytosol] + Phosphate [cytosol] + Zinc [cytosol]. Zinc (Zn+2) transport via ABC system (periplasm) (EC 3.6.3.5), encoded by k141_26_3 or (k141_26_3 and k141_68_61) or (k141_68_61 and k141_75_65).
- H+ [periplasm] + Zinc [cytosol] -> H+ [cytosol] + Zinc [periplasm]. Zinc (Zn+2) transport out via proton antiport (periplasm), encoded by k141_80_150.

Genes: k141_15_9, k141_79_67, k141_80_150, k141_79_31, k141_91_7, k141_72_123, k141_17_51, k141_79_131, k141_80_35, k141_75_65, k141_59_65, k141_79_25, k141_78_5, k141_79_101, k141_6_30, k141_6_31, k141_6_32, k141_6_34, k141_23_282, k141_44_46, k141_79_34, k141_7_22, k141_7_21, k141_11_10, k141_23_314, k141_44_44, k141_59_19, k141_79_77, k141_7_31, k141_68_119, k141_24_60, k141_4_48, k141_23_279, k141_26_3, k141_45_20, k141_68_61, k141_80_28, k141_52_17, k141_79_124, k141_80_110, k141_52_168, k141_24_57, k141_89_140, k141_89_141, k141_89_142, k141_72_110, k141_15_60, k141_14_38, k141_17_80, k141_68_198, k141_85_31

Subsystem: Inorganic Ion Transport and Metabolism